One subsystem of SRR9274918.asm1 (Gibbons-Lab/2021_microbiome_course_data), a genome-scale metabolic model of an organism or community that the file does not name: 7 reactions and 12 genes.
The model file names no subsystems; reactions are grouped by the subsystem or pathway that their identifiers have in BiGG, VMH, KEGG or MetaCyc, so a group may be only a fragment of its pathway.

reaction | equation | compartment | EC | gene rule | PMID
Alanine racemase | L-Alanine <=> D-Alanine | cytosol | 5.1.1.1 | k141_109_25 or k141_17_9 | -
L-alanine transaminase | 2-Oxoglutarate + L-Alanine <=> L-Glutamate + Pyruvate | cytosol | 2.6.1.2 | k141_13_5 or k141_25_3 or k141_69_67 or k141_75_4 | -
Aspartate transaminase | 2-Oxoglutarate + L-Aspartate <=> L-Glutamate + Oxaloacetate | cytosol | 2.6.1.1 | k141_12_14 or k141_13_5 or k141_16_5 or k141_69_67 or k141_75_4 | -
L-asparaginase | L-Asparagine + H2O => L-Aspartate + Ammonium | cytosol | 3.5.1.1, 3.5.1.38, 3.5.5.4 | k141_17_17 or k141_91_6 | -
Asparagine synthase (glutamine-hydrolysing) | L-Aspartate + ATP + L-Glutamine + H2O => AMP + L-Asparagine + L-Glutamate + H+ + Diphosphate | cytosol | 6.3.5.4 | k141_91_6 | -
L-aspartate oxidase | L-Aspartate + H2O + O2 => Hydrogen peroxide + Ammonium + Oxaloacetate | cytosol | 1.4.3.16, 1.4.3.2 | k141_57_42 | -
L-aspartase | L-Aspartate => Fumarate + Ammonium | cytosol | 4.3.1.1 | k141_98_64 | -

Genes: k141_109_25, k141_17_9, k141_13_5, k141_25_3, k141_69_67, k141_75_4, k141_17_17, k141_91_6, k141_57_42, k141_98_64, k141_12_14, k141_16_5

Subsystem: Alanine and Aspartate Metabolism